One subsystem of 1897016.0 (lanl/friendlyNets), a genome-scale metabolic model of Roseburia sp. CAG:10041_57: 6 reactions and 5 genes.
The model file names no subsystems; reactions are grouped by the subsystem or pathway that their identifiers have in BiGG, VMH, KEGG or MetaCyc, so a group may be only a fragment of its pathway.

1. ATP:pyridoxal 5'-phosphotransferase, EC 2.7.1.35
   Pyridoxal + ATP → Pyridoxal phosphate + ADP + H+  (cytosol)
   Genes: OLA62056.1

2. O-Phospho-4-hydroxy-L-threonine phospho-lyase (adding water), EC 4.2.3.1
   4-(Phosphonooxy)-threonine + H2O → 4-Hydroxy-L-threonine + Phosphate  (cytosol)
   Genes: OLA61571.1

3. ATP:pyridoxine 5'-phosphotransferase, EC 2.7.1.-, 2.7.1.35
   Pyridoxol + ATP → Pyridoxine phosphate + ADP + H+  (cytosol)
   Genes: OLA62056.1

4. ATP:pyridoxal 5'-phosphotransferase, EC 2.7.1.35
   PM + ATP → Pyridoxamine phosphate + ADP + H+  (cytosol)
   Genes: OLA62056.1

5. Pyridoxal 5-phosphate synthase
   L-Glutamine + Glyceraldehyde3-phosphate + D-Ribulose5-phosphate → 3 H2O + Phosphate + Pyridoxal phosphate + L-Glutamate + H+  (cytosol)
   Genes: OLA59989.1 or OLA59990.1

6. O-Phospho-4-hydroxy-L-threonine:2-oxoglutarate aminotransferase, EC 2.6.1.52
   2-Oxoglutarate + 4-(Phosphonooxy)-threonine ⇌ 2-Oxo-3-hydroxy-4-phosphobutanoate + L-Glutamate  (cytosol)
   Genes: OLA62442.1

Subsystem: Vitamin B6 metabolism